AGORA 1.03 Campylobacter gracilis RM3268: Arginine and proline metabolism
Organism: Campylobacter gracilis RM3268
17 reactions and 14 genes.

- 1-Pyrroline-4-hydroxy-2-carboxylate + H2O + H+ <-> 2,5-Dioxopentanoate + Ammonium in the cytosol. 1-Pyrroline-4-hydroxy-2-carboxylate aminohydrolase (decyclizing), encoded by g.2260.peg.413 or g.2260.peg.1198.
- 5-Deoxyadenosine + H2O -> 5-deoxyribose + Adenine in the cytosol. 5-deoxyadenosine nuclosidase, no gene assigned.
- N(2)-acetyl-L-ornithine + Carbamoyl phosphate -> N-Acetyl-L-citrulline + phosphate in the cytosol. N-acetylornithine carbamoyltransferase, encoded by 553220.3.peg.2201.
- N(2)-acetyl-L-ornithine + 2-Oxoglutarate <-> 2-acetamido-5-oxopentanoate + L-glutamate(1-) in the cytosol. acetylornithine transaminase (EC 2.6.1.11), encoded by 553220.3.peg.1777.
- N(2)-acetyl-L-ornithine + L-glutamate(1-) <-> N-acetyl-L-glutamate(2-) + Ornithine in the cytosol. ornithine transacetylase (EC 2.3.1.35), encoded by 553220.3.peg.2490.
- N-acetyl-L-glutamate(2-) + ATP -> N-acetyl-L-gamma-glutamyl phosphate(3-) + ADP in the cytosol. acetylglutamate kinase (EC 2.7.2.8), encoded by 553220.3.peg.1721.
- Ornithine + Succinate -> H2O + N2-Succinyl-L-ornithine in the cytosol. putative succinylornthine synthesis (hypothetical reaction), no gene assigned.
- Carbamoyl phosphate + N2-Succinyl-L-ornithine -> phosphate + N-succinyl-L-citrulline in the cytosol. N-succinyl-L-ornithine transcarbamylase, no gene assigned.
- H2O + N-succinyl-L-citrulline -> L-citrulline + H+ + Succinate in the cytosol. N-succinyl-L-citrulline desuccinylase (spontaneous), no gene assigned.
- L-argininium(1+) + H+ -> agmatinium(2+) + CO2 in the cytosol. arginine decarboxylase (EC 4.1.1.19), encoded by g.2260.peg.2633.
- agmatinium(2+) + H2O -> N-Carbamoylputrescine + Ammonium in the cytosol. Agmantine deiminase, encoded by g.2260.peg.1629.
- 2-Oxoglutarate + erythro-4-hydroxy-L-glutamate(1-) -> 4-hydroxy-2-oxoglutarate(2-) + L-glutamate(1-) in the cytosol. L-Erythro-4-Hydroxyglutamate:2-Oxoglutarate Aminotransferase (EC 2.6.1.23), encoded by g.2260.peg.2418 or g.2260.peg.2207.
- gamma-glutamyl-gamma-butyraldehyde + H2O + NADP+ <-> gamma-glutamyl-gamma aminobutyric acid + 2 H+ + NADPH in the cytosol. gamma-glutamyl-gamma aminobutyric acid dehydrogenase (EC 1.2.1.-), encoded by g.2260.peg.1847.
- gamma-glutamyl-gamma-butyraldehyde + H2O + NAD+ <-> gamma-glutamyl-gamma aminobutyric acid + 2 H+ + NADH in the cytosol. Gamma-glutamyl-gamma aminobutyric acid dehydrogenase, NAD, encoded by g.2260.peg.1847.
- NADP+ + L-proline <-> 1-Pyrroline-5-carboxylate + 2 H+ + NADPH in the cytosol. L-ProlineNADP+ 5-oxidoreductase, encoded by 553220.3.peg.1798.
- NAD+ + L-proline -> 1-Pyrroline-5-carboxylate + 2 H+ + NADH in the cytosol. L-ProlineNAD+ 5-Oxidoreductase (EC 1.5.1.2, 1.5.99.8), encoded by g.2260.peg.889.
- H2O + 2 H+ + Urea -> CO2 + 2 Ammonium in the cytosol. urease (EC 3.5.1.5), encoded by g.2260.peg.1753.